One subsystem of Lactobacillus sp. HMSC072E07 (Tjmoutinho/Lactobacillus), a genome-scale metabolic model of Lactobacillus sp. HMSC072E07: 12 reactions and 13 genes.
The model file names no subsystems; reactions are grouped by the subsystem or pathway that their identifiers have in BiGG, VMH, KEGG or MetaCyc, so a group may be only a fragment of its pathway.

- H2O + NADP + 4-Oxobutanoate -> NADPH + Succinate + 2 H+ in the cytosol. Succinate-semialdehyde:NADP+ oxidoreductase (EC 1.2.1.16, 1.2.1.79), encoded by 1715100_._3_._peg_._1147.
- H2O + N-Acetyl-L-aspartate <-> Acetate + L-Aspartate in the cytosol. N-Acetyl-L-aspartate amidohydrolase (EC 3.5.1.15), encoded by 1715100_._3_._peg_._888.
- 2-Oxoglutarate + L-Aspartate <-> L-Glutamate + Oxaloacetate in the cytosol. L-Aspartate:2-oxoglutarate aminotransferase (EC 2.6.1.1), encoded by 1715100_._3_._peg_._1887 or 1715100_._3_._peg_._2157.
- ATP + NH3 + L-Glutamate -> ADP + Phosphate + L-Glutamine + H+ in the cytosol. L-Glutamate:ammonia ligase (ADP-forming) (EC 6.3.1.2), encoded by 1715100_._3_._peg_._758.
- NADP + 2 L-Glutamate <-> NADPH + 2-Oxoglutarate + L-Glutamine + H+ in the cytosol. L-Glutamate:NADP+ oxidoreductase (transaminating) (EC 1.4.1.13), encoded by 1715100_._3_._peg_._1567 and 1715100_._3_._peg_._1568.
- H2O + NADP + L-Glutamate <-> NADPH + NH3 + 2-Oxoglutarate + H+ in the cytosol. L-Glutamate:NADP+ oxidoreductase (deaminating) (EC 1.4.1.3, 1.4.1.4), encoded by 1715100_._3_._peg_._1727.
- ATP + L-Aspartate + Citrulline <-> PPi + AMP + 2 H+ + L-Argininosuccinate in the cytosol. L-Citrulline:L-aspartate ligase (AMP-forming) (EC 6.3.4.5), encoded by 1715100_._3_._peg_._1810.
- L-Argininosuccinate <-> L-Arginine + Fumarate in the cytosol. 2-(Nomega-L-arginino)succinate arginine-lyase (fumarate-forming) (EC 4.3.2.1), encoded by 1715100_._3_._peg_._1809.
- L-Aspartate <-> NH3 + Fumarate in the cytosol. L-Aspartate ammonia-lyase (EC 3.5.1.38, 4.3.1.1), encoded by 1715100_._3_._peg_._2195.
- H2O + NAD + 4-Oxobutanoate -> NADH + Succinate + 2 H+ in the cytosol. Succinate-semialdehyde:NAD+ oxidoreductase (EC 1.2.1.16, 1.2.1.24), encoded by 1715100_._3_._peg_._1147.
- H2O + 2 ATP + CO2 + NH3 <-> 2 ADP + Phosphate + 3 H+ + Carbamoylphosphate in the cytosol. Carbon-dioxide:ammonia ligase (ADP-forming,carbamate-phosphorylating) (EC 6.3.4.16, 6.3.4.16-), encoded by 1715100_._3_._peg_._1539.
- H2O + L-Asparagine -> NH3 + L-Aspartate in the cytosol. L-Asparagine amidohydrolase (EC 3.5.1.1, 3.5.1.38), encoded by 1715100_._3_._peg_._1108.

Genes: 1715100_._3_._peg_._1147, 1715100_._3_._peg_._1809, 1715100_._3_._peg_._888, 1715100_._3_._peg_._758, 1715100_._3_._peg_._1539, 1715100_._3_._peg_._1727, 1715100_._3_._peg_._1887, 1715100_._3_._peg_._2157, 1715100_._3_._peg_._1810, 1715100_._3_._peg_._1567, 1715100_._3_._peg_._1568, 1715100_._3_._peg_._1108, 1715100_._3_._peg_._2195

Subsystem: Alanine, aspartate and glutamate metabolism